A KEGG organism pathway
Organism: Brucella melitensis M28 (Prokaryotes > Bacteria > Alphaproteobacteria > Brucella)
Derived from the reference map by orthology, which does not show that the pathway is active here.
Only part of this genome's gene assignments is listed here.

## Reaction sequence 1
1. Phosphatidylethanolamine => Phosphatidyl-N-methylethanolamine. S-Adenosyl-L-methionine + Phosphatidylethanolamine <=> S-Adenosyl-L-homocysteine + Phosphatidyl-N-methylethanolamine (R02056, EC 2.1.1.17). Catalysed by phosphatidylethanolamine/phosphatidyl-N-methylethanolamine N-methyltransferase: BM28_A2116.
2. Phosphatidyl-N-methylethanolamine => Phosphatidyl-N-dimethylethanolamine. S-Adenosyl-L-methionine + Phosphatidyl-N-methylethanolamine <=> S-Adenosyl-L-homocysteine + Phosphatidyl-N-dimethylethanolamine (R03424, EC 2.1.1.71). Catalysed by phosphatidylethanolamine/phosphatidyl-N-methylethanolamine N-methyltransferase: BM28_A2116.
3. Phosphatidyl-N-dimethylethanolamine => Phosphatidylcholine. S-Adenosyl-L-methionine + Phosphatidyl-N-dimethylethanolamine <=> S-Adenosyl-L-homocysteine + Phosphatidylcholine (R01320, EC 2.1.1.71). Catalysed by phosphatidylethanolamine/phosphatidyl-N-methylethanolamine N-methyltransferase: BM28_A2116.

## Reaction sequence 2 (genes listed for only part of it)
1. Phosphatidate => CDP-diacylglycerol. CTP + Phosphatidate <=> Diphosphate + CDP-diacylglycerol (R01799, EC 2.7.7.41). Catalysed by phosphatidate cytidylyltransferase: cdsA (BM28_A1164).
2. CDP-diacylglycerol => Phosphatidylserine. CDP-diacylglycerol + L-Serine <=> CMP + Phosphatidylserine (R01800, EC 2.7.8.8). Catalysed by CDP-diacylglycerol---serine O-phosphatidyltransferase: pssA (BM28_A0466).
3. Phosphatidylserine => Phosphatidylethanolamine. Reaction R02055.

## Further reactions
  1,2-Diacyl-sn-glycerol => Phosphatidate. ATP + 1,2-Diacyl-sn-glycerol <=> ADP + Phosphatidate (R02240, EC 2.7.1.107). Catalysed by diacylglycerol kinase (ATP): BM28_A1023.
  sn-Glycerol 3-phosphate <=> Glycerone phosphate. sn-Glycerol 3-phosphate + NAD+ <=> Glycerone phosphate + NADH + H+ (R00842, EC 1.1.1.94). Catalysed by glycerol-3-phosphate dehydrogenase (NAD(P)+): gpsA (BM28_A1879).
  sn-Glycerol 3-phosphate <=> Glycerone phosphate. sn-Glycerol 3-phosphate + NADP+ <=> Glycerone phosphate + NADPH + H+ (R00844, EC 1.1.1.94). Catalysed by glycerol-3-phosphate dehydrogenase (NAD(P)+): gpsA.
  CDP-diacylglycerol => Phosphatidylglycerophosphate. CDP-diacylglycerol + sn-Glycerol 3-phosphate <=> CMP + Phosphatidylglycerophosphate (R01801, EC 2.7.8.5). Catalysed by CDP-diacylglycerol---glycerol-3-phosphate 3-phosphatidyltransferase: pgsA (BM28_A0706).

This pathway is Glycerophospholipid metabolism - Brucella melitensis M28.
KEGG pathway bmz00564
Class: Metabolism > Lipid metabolism

## Modules complete in this genome
  Phosphatidylcholine (PC) biosynthesis, PE => PC (M00091)
  Phosphatidylethanolamine (PE) biosynthesis, PA => PS => PE (M00093)
